Results_151012_glucose_0.25_iMM904_NADcorrected_1127_FTHFLm_YPD (tlawrence3/Tasmanian-Devil): Cysteine Metabolism
Organism: Saccharomyces cerevisiae S288C
6 reactions and 9 genes.
The model file names no subsystems; reactions are grouped by the subsystem or pathway that their identifiers have in BiGG, VMH, KEGG or MetaCyc, so a group may be only a fragment of its pathway.

- O Acetyl L serine + Hydrogen_sulfide => Acetate + L_Cysteine + H in the cytosol. Cysteine synthase (EC 2.5.1.47, 2.5.1.65), encoded by MCY1 [YGR012W].
- ADP + H + Sulfate <=> Adenosine 5 phosphosulfate + Phosphate in the cytosol. Sulfate adenylyltransferase  ADP (EC 2.7.7.5), encoded by APA1 [YCL050C].
- Adenosine 5 phosphosulfate + ATP => ADP + H + 3 Phosphoadenylyl sulfate in the cytosol. Adenylyl-sulfate kinase (EC 2.7.1.25), encoded by MET14 [YKL001C].
- 3 Phosphoadenylyl sulfate + Reduced_thioredoxin => 2 H + Adenosine 3 5 bisphosphate + Sulfite + Oxidized_thioredoxin in the cytosol. Phosphoadenylyl-sulfate reductase (thioredoxin) (EC 1.8.4.8), encoded by (MET16 [YPR167C] and TRX1 [YLR043C]) or (MET16 [YPR167C] and TRX2 [YGR209C]).
- H2O + Adenosine 3 5 bisphosphate => AMP + Phosphate in the cytosol. 3',5'-bisphosphate nucleotidase (EC 3.1.3.7, 3.1.3.97), encoded by MET22 [YOL064C].
- 3 H2O + Hydrogen_sulfide + 3 NADP+ <=> 5 H + 3 Nicotinamide adenine dinucleotide phosphate reduced + Sulfite in the cytosol. Sulfite reductase (NADPH2) (EC 1.8.1.2), encoded by MET10 [YFR030W] or MET5 [YJR137C].

Genes: MET14, MET22, MCY1, MET16, TRX1, TRX2, APA1, MET10, MET5